Nucleotide interconversion in Helicobacter pylori R037c
Subsystem of AGORA2 Helicobacter pylori R037c, a genome-scale metabolic model of Helicobacter pylori R037c, version 2.01. It holds 53 reactions and 29 genes.
Reactions are grouped by the subsystem they have in other AGORA2 strains.

1. 2,3-Cyclic UMP 3-nucleotidohydrolase, EC 3.1.4.16
   2,3-cyclic UMP(1-) + H2O → 3-UMP(2-) + H+  (cytoplasm)
   Genes: WP_000733646.1 or OUK_RS03925

2. 2,3-Cyclic CMP 3-nucleotidohydrolase, EC 3.1.4.16
   2,3-Cyclic CMP + H2O → 3-cmp + H+  (cytoplasm)
   Genes: OUK_RS03925 or WP_000733646.1

3. 2,3-Cyclic AMP 3-nucleotidohydrolase, EC 3.1.4.16
   2,3-Cyclic AMP + H2O → 3-AMP(2-) + H+  (cytoplasm)
   Genes: WP_000733646.1 or OUK_RS03925

4. 2,3-Cyclic GMP 3-nucleotidohydrolase, EC 3.1.4.16
   2,3-Cyclic GMP + H2O → 3-GMP + H+  (cytoplasm)
   Genes: OUK_RS03925 or WP_000733646.1

5. Adenylate Kinase, EC 2.7.4.3
   AMP + ATP ⇌ 2 ADP  (cytoplasm)
   Genes: 1145114.3.861_17.peg

6. adenylate kinase (Inorganic triphosphate), EC 2.7.4.3
   AMP + triphosphate(5-) ⇌ ADP + Diphosphate  (cytoplasm)
   Genes: WP_000811184.1 or OUK_RS06420

7. Adentylate Kinase (GTP), EC 2.7.4.10, 2.7.4.4
   AMP + GTP ⇌ ADP + GDP  (cytoplasm)
   Genes: 1145114.3.861_17.peg

8. Adenosine Kinase, EC 2.7.1.20, 2.7.1.74
   Adenosine + ATP → ADP + AMP + H+  (cytoplasm)
   Genes: OUK_RS07475 or WP_000601288.1

9. 3, 5-Bisphosphate Nucleotidase, EC 3.1.3.7, 3.1.3.97
   H2O + adenosine 3,5-bismonophosphate(4-) → AMP + phosphate  (cytoplasm)

10. Cytidylate Kinase (CMP), EC 2.7.4.14, 2.7.4.25
   ATP + CMP ⇌ ADP + CDP  (cytoplasm)

11. adenylate kinase (CTP)
   AMP + CTP ⇌ ADP + CDP  (cytoplasm)
   Genes: 1145114.3.861_17.peg

12. Nucleoside-Diphosphate Kinase (ATP:CDP), EC 2.7.4.6
   ATP + CDP ⇌ ADP + CTP  (cytoplasm)
   Genes: OUK_RS04365 or WP_000813738.1

13. dCTP deaminase, EC 3.5.4.13
   CTP + H2O + H+ → Ammonium + UTP  (cytoplasm)
   Genes: WP_000523116.1 or OUK_RS08495

14. CTP Synthase (NH3), EC 6.3.4.2
   ATP + Ammonium + UTP → ADP + CTP + 2 H+ + phosphate  (cytoplasm)
   Genes: OUK_RS05085

15. Nucleoside-Diphosphate Kinase (ATP:UDP), EC 2.7.4.6
   ATP + UDP ⇌ ADP + UTP  (cytoplasm)
   Genes: 1145114.3.426_16.peg

16. Uridine triphosphate:AMP phosphotransferase, EC 2.7.4.10
   AMP + UTP ⇌ ADP + UDP  (cytoplasm)
   Genes: 1145114.3.861_17.peg

17. Ribonucleoside-Diphosphate Reductase (CDP), EC 1.17.4.1
   CDP + Reduced thioredoxin → dCDP + H2O + Oxidized thioredoxin  (cytoplasm)
   Genes: OUK_RS08535 or OUK_RS06720

18. adenylate kinase (dCTP)
   AMP + dCTP ⇌ ADP + dCDP  (cytoplasm)
   Genes: 1145114.3.861_17.peg

19. Nucleoside-Diphosphate Kinase (ATP:dCDP), EC 2.7.4.6
   ATP + dCDP ⇌ ADP + dCTP  (cytoplasm)
   Genes: OUK_RS04365 or WP_000813738.1

20. dCTP deaminase, EC 3.5.4.13
   dCTP + H2O + H+ → dUTP + Ammonium  (cytoplasm)
   Genes: WP_000523116.1 or OUK_RS08495

21. adenylate kinase (dUTP)
   AMP + dUTP ⇌ ADP + dUDP  (cytoplasm)
   Genes: 1145114.3.861_17.peg

22. Nucleoside-Diphosphate Kinase (ATP:dUDP), EC 2.7.4.6
   ATP + dUDP ⇌ ADP + dUTP  (cytoplasm)
   Genes: OUK_RS04365 or WP_000813738.1

23. ATP:dUMP Phosphotransferase, EC 3.2.1.18
   ATP + dUMP ⇌ ADP + dUDP  (cytoplasm)
   Genes: OUK_RS04985 or WP_000551233.1 or WP_000289685.1

24. Deoxyadenosine Deaminase, EC 3.5.4.4
   2-deoxyadenosine + H2O + H+ → Deoxyinosine + Ammonium  (cytoplasm)
   Genes: WP_000087146.1

25. Deoxyguanylate Kinase (dGMP:ATP), EC 2.7.4.12, 2.7.4.13, 2.7.4.8
   ATP + dGMP ⇌ ADP + dGDP  (cytoplasm)
   Genes: WP_000551233.1 or OUK_RS04985 or OUK_RS04985 or WP_000551233.1

26. adenylate kinase (dGTP)
   AMP + dGTP ⇌ ADP + dGDP  (cytoplasm)
   Genes: 1145114.3.861_17.peg

27. Nucleoside-Diphosphate Kinase (ATP:dGDP), EC 2.7.4.6
   ATP + dGDP ⇌ ADP + dGTP  (cytoplasm)
   Genes: OUK_RS04365 or WP_000813738.1

28. Deoxyuridine Phosphorylase, EC 2.4.2.1, 2.4.2.2, 2.4.2.3, 2.4.2.4
   Deoxyuridine + phosphate ⇌ 2-Deoxy-D-ribose 1-phosphate + uracil  (cytoplasm)
   Genes: OUK_RS09000 or WP_000725383.1 or WP_000187695.1

29. Nucleoside-Diphosphate Kinase (ATP:GDP), EC 2.7.4.6
   ATP + GDP ⇌ ADP + GTP  (cytoplasm)
   Genes: OUK_RS04365 or WP_000813738.1

30. Nucleoside-Diphosphate Kinase (ATP:DIDP), EC 2.7.4.6
   ATP + dIDP ⇌ ADP + dITP(4-)  (cytoplasm)
   Genes: WP_000813738.1

31. Nucleoside-Diphosphate Kinase (ATP:IDP), EC 2.7.4.6
   ATP + IDP(3-) ⇌ ADP + ITP(3-)  (cytoplasm)
   Genes: OUK_RS04365 or WP_000813738.1

32. ATP:nucleoside-phosphate phosphotransferase
   ATP + Nucleoside phosphate ⇌ ADP + Nucleoside diphosphate  (cytoplasm)
   Genes: WP_000551233.1 or OUK_RS04985

33. guanosine-3,5-bis(diphosphate) 3-diphosphatase, EC 3.1.7.2
   H2O + Guanosine 3,5-bis(diphosphate) → GDP + Diphosphate  (cytoplasm)
   Genes: OUK_RS07195

34. Purine-Nucleoside Phosphorylase (Adenosine), EC 2.4.2.1
   Adenosine + phosphate ⇌ Adenine + alpha-D-Ribose 1-phosphate  (cytoplasm)
   Genes: OUK_RS09000 or WP_000187695.1 or WP_000725383.1

35. Purine-Nucleoside Phosphorylase (Xanthosine), EC 2.4.2.-, 2.4.2.1
   phosphate + xanthosine ⇌ alpha-D-Ribose 1-phosphate + Xanthine  (cytoplasm)
   Genes: OUK_RS09000 or WP_000725383.1 or WP_000187695.1

36. Ribonucleoside-Diphosphate Reductase (ADP), EC 1.17.4.1
   ADP + Reduced thioredoxin → dADP + H2O + Oxidized thioredoxin  (cytoplasm)
   Genes: OUK_RS08535 or OUK_RS06720

37. adenylate kinase (dATP)
   AMP + dATP ⇌ ADP + dADP  (cytoplasm)
   Genes: 1145114.3.861_17.peg

38. guanylate kinase (GMPdATP), EC 2.7.4.8
   dATP + GMP ⇌ dADP + GDP  (cytoplasm)
   Genes: OUK_RS04985 or WP_000551233.1

39. Nucleoside-Diphosphate Kinase (ATP:dADP), EC 2.7.4.6
   ATP + dADP ⇌ ADP + dATP  (cytoplasm)
   Genes: OUK_RS04365 or WP_000813738.1

40. ATP:AMP Phosphotransferase Ec:2.7.4.11
   ATP + dAMP(2-) ⇌ ADP + dADP  (cytoplasm)
   Genes: WP_000811184.1 or OUK_RS06420

41. Ribonucleoside-Diphosphate Reductase (GDP), EC 1.17.4.1
   GDP + Reduced thioredoxin → dGDP + H2O + Oxidized thioredoxin  (cytoplasm)
   Genes: OUK_RS08535 or OUK_RS06720

42. Ribonucleoside-Diphosphate Reductase (UDP), EC 1.17.4.1
   Reduced thioredoxin + UDP → dUDP + H2O + Oxidized thioredoxin  (cytoplasm)
   Genes: OUK_RS08535 or OUK_RS06720

43. Sulfate Adenylyltransferase, EC 2.7.7.4
   ATP + H+ + sulfate → 5-adenylyl sulfate(2-) + Diphosphate  (cytoplasm)
   Genes: 1145114.3.1071_11.peg

44. Thymidylate Synthase, EC 2.1.1.45
   dUMP + 5,10-Methylenetetrahydrofolate → 7,8-Dihydrofolate + dTMP  (cytoplasm)

45. DTMP Kinase, EC 2.7.4.12, 2.7.4.13, 2.7.4.9
   ATP + dTMP → ADP + dTDP  (cytoplasm)
   Genes: OUK_RS02915 or WP_000289685.1

46. adenylate kinase (dTTP)
   AMP + dTTP ⇌ ADP + dTDP  (cytoplasm)
   Genes: 1145114.3.861_17.peg

47. Nucleoside-Diphosphate Kinase (ATP:dTDP), EC 2.7.4.6
   ATP + dTDP ⇌ ADP + dTTP  (cytoplasm)
   Genes: OUK_RS04365 or WP_000813738.1

48. UMP Kinase, EC 2.7.4.14, 2.7.4.22, 2.7.4.4
   ATP + UMP ⇌ ADP + UDP  (cytoplasm)
   Genes: WP_000811184.1 or OUK_RS06420 or WP_000551233.1 or OUK_RS04985

49. Adenylosuccinate Synthase, EC 6.3.4.4
   L-aspartate + GTP + IMP → N6-(1,2-Dicarboxyethyl)-AMP + GDP + 2 H+ + phosphate  (cytoplasm)
   Genes: 1145114.3.485.peg

50. Guanylate Kinase (GMP:ATP), EC 2.7.4.8
   ATP + GMP ⇌ ADP + GDP  (cytoplasm)
   Genes: WP_000551233.1 or OUK_RS04985 or OUK_RS04985 or WP_000551233.1

51. GMP Reductase, EC 1.7.1.7
   GMP + 2 H+ + NADPH → IMP + NADP+ + Ammonium  (cytoplasm)
   Genes: 1145114.3.1112.peg

52. IMP Dehydrogenase, EC 1.1.1.205
   H2O + IMP + NAD+ → H+ + NADH + Xanthosine 5-phosphate  (cytoplasm)
   Genes: 1145114.3.1273_19.peg

53. GMP Synthase, EC 6.3.5.2
   ATP + L-glutamine + H2O + Xanthosine 5-phosphate → AMP + L-glutamate + GMP + 2 H+ + Diphosphate  (cytoplasm)
   Genes: 1145114.3.1088_17.peg

Genes: WP_000733646.1, OUK_RS03925, 1145114.3.861_17.peg, WP_000811184.1, OUK_RS06420, OUK_RS07475, WP_000601288.1, 1145114.3.485.peg, OUK_RS05085, WP_000087146.1, WP_000523116.1, OUK_RS08495, WP_000551233.1, OUK_RS04985, OUK_RS02915, WP_000289685.1, OUK_RS09000, WP_000725383.1, WP_000187695.1, 1145114.3.1112.peg, 1145114.3.1088_17.peg, 1145114.3.1273_19.peg, OUK_RS04365, WP_000813738.1, 1145114.3.426_16.peg, OUK_RS07195, OUK_RS08535, OUK_RS06720, 1145114.3.1071_11.peg